Ecoli2011-iJO1366 (ankueken/network_reduction_by_balanced_complexes): Valine, leucine, and isoleucine metabolism
Organism: an organism or community that the file does not name
23 reactions.
The model file names no subsystems; reactions are grouped by the subsystem or pathway that their identifiers have in BiGG, VMH, KEGG or MetaCyc, so a group may be only a fragment of its pathway.

1. L-threonine deaminase, EC 4.3.1.19
   thr-L → 2-Oxobutanoate + Ammonium  (cytosol)

2. 2-aceto-2-hydroxybutanoate synthase, EC 2.2.1.6
   2-Oxobutanoate + H+ + Pyruvate → (S)-2-Aceto-2-hydroxybutanoate + CO2  (cytosol)

3. Ketol-acid reductoisomerase (2-Acetolactate), EC 1.1.1.86
   (S)-2-Aceto-2-hydroxybutanoate + H+ + NADPH → (R)-2,3-Dihydroxy-3-methylpentanoate + NADP+  (cytosol)

4. Dihydroxy-acid dehydratase (2,3-dihydroxy-3-methylpentanoate), EC 4.2.1.9
   (R)-2,3-Dihydroxy-3-methylpentanoate → (S)-3-Methyl-2-oxopentanoate + H2O  (cytosol)

5. Isoleucine transaminase, EC 2.6.1.42
   (S)-3-Methyl-2-oxopentanoate + glu-L → 2-Oxoglutarate + ile-L  (cytosol)

6. Isoleucine transaminase, EC 2.6.1.42
   2-Oxoglutarate + ile-L → (S)-3-Methyl-2-oxopentanoate + glu-L  (cytosol)

7. Leucine transaminase (irreversible), EC 2.6.1.42, 2.6.1.6, 2.6.1.67
   4-Methyl-2-oxopentanoate + glu-L → 2-Oxoglutarate + leu-L  (cytosol)

8. Valine transaminase, EC 2.6.1.42, 2.6.1.6
   2-Oxoglutarate + val-L → 3-Methyl-2-oxobutanoate + glu-L  (cytosol)

9. 2-isopropylmalate synthase, EC 2.3.3.13
   3-Methyl-2-oxobutanoate + Acetyl-CoA + H2O → 3-Carboxy-3-hydroxy-4-methylpentanoate + CoA + H+  (cytosol)

10. 2-isopropylmalate hydratase, EC 4.2.1.33
   3-Carboxy-3-hydroxy-4-methylpentanoate → 2-Isopropylmaleate + H2O  (cytosol)

11. 2-isopropylmalate hydratase, EC 4.2.1.33
   2-Isopropylmaleate + H2O → 3-Carboxy-3-hydroxy-4-methylpentanoate  (cytosol)

12. 3-isopropylmalate dehydratase, EC 4.2.1.33
   2-Isopropylmaleate + H2O → 3-Carboxy-2-hydroxy-4-methylpentanoate  (cytosol)

13. 3-isopropylmalate dehydrogenase, EC 1.1.1.85
   3-Carboxy-2-hydroxy-4-methylpentanoate + NAD+ → 3-Carboxy-4-methyl-2-oxopentanoate + H+ + NADH  (cytosol)

14. 2-Oxo-4-methyl-3-carboxypentanoate decarboxylation, EC 1.1.1.85
   3-Carboxy-4-methyl-2-oxopentanoate + H+ → 4-Methyl-2-oxopentanoate + CO2  (cytosol)

15. 3-isopropylmalate dehydratase, EC 4.2.1.33
   3-Carboxy-2-hydroxy-4-methylpentanoate → 2-Isopropylmaleate + H2O  (cytosol)

16. Valine-pyruvate aminotransferase, EC 2.6.1.66
   3-Methyl-2-oxobutanoate + ala-L → Pyruvate + val-L  (cytosol)

17. Acetolactate synthase, EC 2.2.1.6
   H+ + 2 Pyruvate → (S)-2-Acetolactate + CO2  (cytosol)

18. Ketol-acid reductoisomerase (2,3-dihydroxy-3-methylbutanoate), EC 1.1.1.383, 1.1.1.86
   (S)-2-Acetolactate + H+ + NADPH → (R)-2,3-Dihydroxy-3-methylbutanoate + NADP+  (cytosol)

19. Dihydroxy-acid dehydratase (2,3-dihydroxy-3-methylbutanoate), EC 4.2.1.9
   (R)-2,3-Dihydroxy-3-methylbutanoate → 3-Methyl-2-oxobutanoate + H2O  (cytosol)

20. Valine transaminase, EC 2.6.1.42, 2.6.1.6
   3-Methyl-2-oxobutanoate + glu-L → 2-Oxoglutarate + val-L  (cytosol)

21. Valine-pyruvate aminotransferase, EC 2.6.1.66
   Pyruvate + val-L → 3-Methyl-2-oxobutanoate + ala-L  (cytosol)

22. Ketol-acid reductoisomerase (2,3-dihydroxy-3-methylbutanoate), EC 1.1.1.383, 1.1.1.86
   (R)-2,3-Dihydroxy-3-methylbutanoate + NADP+ → (S)-2-Acetolactate + H+ + NADPH  (cytosol)

23. Ketol-acid reductoisomerase (2-Acetolactate), EC 1.1.1.86
   (R)-2,3-Dihydroxy-3-methylpentanoate + NADP+ → (S)-2-Aceto-2-hydroxybutanoate + H+ + NADPH  (cytosol)